One subsystem of 16bestgem Phytophthora infestans, a genome-scale metabolic model of Phytophthora infestans: 5 reactions and 35 genes.

1. 1,2-diacylglycerol kinase (ambiguous)
   ATP + a 1,2-diacyl-sn-glycerol -> H+ + a phosphatidate + ADP  (cytosol)
   Genes: (PITG_21028T0 and PITG_17592T0) or (PITG_13736T0) or (PITG_00410T0) or (PITG_14967T0) or (PITG_00614T0) or (PITG_03513T0) or (PITG_20104T0)

2. CDP diglyceride pyrophosphorylase
   CTP + a phosphatidate + H+ -> a CDP-diacylglycerol + diphosphate  (cytosol)
   Genes: (PITG_09675T0 and PITG_09672T0) or (PITG_16340T0) or (PITG_09452T0) or (PITG_10026T0) or (PITG_09997T0) or (PITG_09675T0 and PITG_09674T0 and PITG_16340T0 and PITG_09672T0) or (PITG_14456T0) or (PITG_10463T0) or (PITG_07361T0) or (PITG_13712T0) or (PITG_14532T0) or (PITG_14543T0) or (PITG_15512T0) or (PITG_14533T0)

3. 3-phosphatidyl-1'-glycerol-3'-phosphate synthase
   a CDP-diacylglycerol + sn-glycerol 3-phosphate -> CMP + a phosphatidylglycerophosphate + H+  (cytosol)
   Genes: PITG_14966T0

4. phosphatidylglycerophosphatase
   a phosphatidylglycerophosphate + H2O -> a phosphatidylglycerol + phosphate  (cytosol)
   Genes: (PITG_03404T0) or (PITG_11999T0) or (PITG_12820T0) or (PITG_11016T0) or (PITG_03852T0) or (PITG_01576T0)

5. UTP:alpha-D-glucose-1-phosphate uridylyltransferase
   UTP + α-D-glucopyranose 1-phosphate + H+ <-> UDP-α-D-glucose + diphosphate  (cytosol)
   Genes: (PITG_18414T0) or (PITG_10315T0) or (PITG_03027T0 and PITG_21425T0) or (PITG_16359T0)

Genes: PITG_09675T0, PITG_09672T0, PITG_16340T0, PITG_09452T0, PITG_10026T0, PITG_09997T0, PITG_09674T0, PITG_14456T0, PITG_10463T0, PITG_07361T0, PITG_13712T0, PITG_14532T0, PITG_14543T0, PITG_15512T0, PITG_14533T0, PITG_21028T0, PITG_17592T0, PITG_13736T0, PITG_00410T0, PITG_14967T0, PITG_00614T0, PITG_03513T0, PITG_20104T0, PITG_18414T0, PITG_10315T0, PITG_03027T0, PITG_21425T0, PITG_16359T0, PITG_03404T0, PITG_11999T0, PITG_12820T0, PITG_11016T0, PITG_03852T0, PITG_01576T0, PITG_14966T0

Subsystem: type I lipoteichoic acid biosynthesis (S. aureus)